Redox Metabolism in an organism or community that the file does not name
Subsystem of SRR9275106.asm1 (Gibbons-Lab/2021_microbiome_course_data), a genome-scale metabolic model of an organism or community that the file does not name. It holds 4 reactions and 2 genes.
The model file names no subsystems; reactions are grouped by the subsystem or pathway that their identifiers have in BiGG, VMH, KEGG or MetaCyc, so a group may be only a fragment of its pathway.

1. CMCBTFL
   Carboxymycobactin T (R=8 carbon, final carbon is carboxyl group) [cytosol] + Iron (Fe3+) [extracellular space] → Iron(III) chelated carboxymycobactin T (R=8 carbon, final carbon is carboxyl group) [cytosol]
   Genes: k141_9_58

2. CMCBTFU
   Iron(III) chelated carboxymycobactin T (R=8 carbon, final carbon is carboxyl group) → Carboxymycobactin T (R=8 carbon, final carbon is carboxyl group) + Iron (Fe3+) + H+  (cytosol)
   Genes: k141_9_58

3. Formyl coa hydrolase (FCOAH2), EC 3.1.2.10
   Formyl-CoA(4-) + H2O → CoA + Formate + H+  (cytosol)
   Genes: k141_69_152

4. FORMCOAL
   ATP + CoA + Formate ⇌ AMP + Formyl-CoA(4-) + Diphosphate  (cytosol)